Nicotinate and nicotinamide metabolism in an organism or community that the file does not name
Subsystem of LR_RA (itsamit/BovineGut), a genome-scale metabolic model of an organism or community that the file does not name. It holds 24 reactions and 24 genes.
The model file names no subsystems; reactions are grouped by the subsystem or pathway that their identifiers have in BiGG, VMH, KEGG or MetaCyc, so a group may be only a fragment of its pathway.

1. N-Ribosylnicotinamide:orthophosphate ribosyltransferase (rxn01646_c0ra), EC 2.4.2.1
   N-Ribosylnicotinamide + Phosphate ⇌ H+ + Nicotinamide + Ribose 1-phosphate  (c0ra)
   Genes: fig|6666666.1104744.peg.3000

2. nicotinamide D ribonucleotide diphosphate phospho alpha D ribosyltransferase (rxn00941_c0ra), EC 2.4.2.12
   PPi + Nicotinamide ribonucleotide ⇌ Nicotinamide + PRPP  (c0ra)
   Genes: fig|6666666.1104744.peg.2850

3. Nicotinate nucleotide pyrophosphate phosphoribosyltransferase carboxylating (rxn02402_c0ra), EC 2.4.2.19
   H+ + PRPP + Quinolinate → Nicotinate ribonucleotide + CO2 + PPi  (c0ra)
   Genes: fig|6666666.1104744.peg.3375

4. ATP:nicotinamide-nucleotide adenylyltransferase (rxn02155_c0ra), EC 2.7.7.1, 2.7.7.18
   ATP + Nicotinate ribonucleotide ⇌ Deamido-NAD + PPi  (c0ra)
   Genes: fig|6666666.1104744.peg.3345 or fig|6666666.1104744.peg.3345

5. deamido NAD plus ammonia ligase AMP forming (rxn00138_c0ra), EC 6.3.1.5, 6.3.5.1
   ATP + NH3 + Deamido-NAD → NAD + PPi + AMP + 2 H+  (c0ra)
   Genes: fig|6666666.1104744.peg.1781

6. Nicotinate D ribonucleotide diphosphate phosphoribosyltransferase (rxn01265_c0ra), EC 2.4.2.11
   PPi + Nicotinate ribonucleotide ⇌ PRPP + Niacin  (c0ra)
   Genes: fig|6666666.1104744.peg.3126

7. Nicotinate D-ribonucleoside:orthophosphate ribosyltransferase (rxn01647_c0ra), EC 2.4.2.1
   Nicotinate D-ribonucleoside + Phosphate ⇌ H+ + Niacin + Ribose 1-phosphate  (c0ra)
   Genes: fig|6666666.1104744.peg.3000

8. Nicotinamide amidohydrolase (rxn00938_c0ra), EC 3.5.1.19, 3.5.1.4
   H2O + Nicotinamide → Niacin + NH3  (c0ra)
   Genes: fig|6666666.1104744.peg.2848

9. NADPH:NAD+ oxidoreductase (B-specific) (rxn00083_c0ra), EC 1.6.1.1, 1.6.1.2, 1.6.1.3
   NAD + NADPH ⇌ NADH + NADP  (c0ra)
   Genes: fig|6666666.1104744.peg.1094 or fig|6666666.1104744.peg.1393

10. ATP:N-ribosylnicotinamide 5'-phosphotransferase (rxn01671_c0ra), EC 2.7.1.22
   ATP + N-Ribosylnicotinamide ⇌ ADP + H+ + Nicotinamide ribonucleotide  (c0ra)
   Genes: fig|6666666.1104744.peg.3266

11. ATP:nicotinamide-nucleotide adenylyltransferase (rxn00105_c0ra), EC 2.7.7.1, 2.7.7.18
   ATP + Nicotinamide ribonucleotide ⇌ NAD + PPi  (c0ra)
   Genes: fig|6666666.1104744.peg.3345

12. ATP:NAD+ 2'-phosphotransferase (rxn00077_c0ra), EC 2.7.1.23
   ATP + NAD ⇌ NADP + ADP + H+  (c0ra)
   Genes: fig|6666666.1104744.peg.2123

13. L aspartate oxygen oxidoreductase (rxn00338_c0ra), EC 1.4.3.16
   O2 + L-Aspartate → H2O2 + H+ + Iminoaspartate  (c0ra)
   Genes: fig|6666666.1104744.peg.3374

14. glycerone phosphate iminosuccinate alkyltransferase cyclizing (rxn02988_c0ra), EC 2.5.1.72
   Glycerone-phosphate + Iminoaspartate → Quinolinate + 2 H2O + Phosphate  (c0ra)
   Genes: fig|6666666.1104744.peg.488

15. Nicotinamide amidohydrolase (rxn00938_c0lr), EC 3.5.1.19, 3.5.1.4
   Nicotinamide + H2O → Niacin + NH3  (c0lr)
   Genes: fig|6666666.1104740.peg.1565

16. Nicotinate D ribonucleotide diphosphate phosphoribosyltransferase (rxn01265_c0lr), EC 2.4.2.11
   PPi + Nicotinate ribonucleotide ⇌ PRPP + Niacin  (c0lr)
   Genes: fig|6666666.1104740.peg.1708

17. Nicotinate nucleotide pyrophosphate phosphoribosyltransferase carboxylating (rxn02402_c0lr), EC 2.4.2.19
   H+ + PRPP + Quinolinate → Nicotinate ribonucleotide + CO2 + PPi  (c0lr)
   Genes: fig|6666666.1104740.peg.1345 or fig|6666666.1104740.peg.753 or fig|6666666.1104740.peg.1192

18. ATP:nicotinamide-nucleotide adenylyltransferase (rxn02155_c0lr), EC 2.7.7.1, 2.7.7.18
   ATP + Nicotinate ribonucleotide ⇌ Deamido-NAD + PPi  (c0lr)
   Genes: fig|6666666.1104740.peg.1073 or fig|6666666.1104740.peg.1073

19. deamido NAD plus ammonia ligase AMP forming (rxn00138_c0lr), EC 6.3.1.5, 6.3.5.1
   ATP + NH3 + Deamido-NAD → NAD + PPi + AMP + 2 H+  (c0lr)
   Genes: fig|6666666.1104740.peg.487

20. ATP:N-ribosylnicotinamide 5'-phosphotransferase (rxn01671_c0lr), EC 2.7.1.22
   N-Ribosylnicotinamide + ATP ⇌ ADP + H+ + Nicotinamide ribonucleotide  (c0lr)
   Genes: fig|6666666.1104740.peg.1143

21. ATP:nicotinamide-nucleotide adenylyltransferase (rxn00105_c0lr), EC 2.7.7.1, 2.7.7.18
   Nicotinamide ribonucleotide + ATP ⇌ NAD + PPi  (c0lr)
   Genes: fig|6666666.1104740.peg.1073

22. ATP:NAD+ 2'-phosphotransferase (rxn00077_c0lr), EC 2.7.1.23
   ATP + NAD ⇌ NADP + ADP + H+  (c0lr)
   Genes: fig|6666666.1104740.peg.1948

23. L aspartate oxygen oxidoreductase (rxn00338_c0lr), EC 1.4.3.16
   O2 + L-Aspartate → H2O2 + H+ + Iminoaspartate  (c0lr)
   Genes: fig|6666666.1104740.peg.754

24. glycerone phosphate iminosuccinate alkyltransferase cyclizing (rxn02988_c0lr), EC 2.5.1.72
   Glycerone-phosphate + Iminoaspartate → Quinolinate + 2 H2O + Phosphate  (c0lr)
   Genes: fig|6666666.1104740.peg.755

Genes: fig|6666666.1104744.peg.488, fig|6666666.1104744.peg.3375, fig|6666666.1104744.peg.2850, fig|6666666.1104744.peg.2848, fig|6666666.1104744.peg.3345, fig|6666666.1104744.peg.3000, fig|6666666.1104744.peg.1094, fig|6666666.1104744.peg.1393, fig|6666666.1104744.peg.3126, fig|6666666.1104744.peg.3266, fig|6666666.1104744.peg.2123, fig|6666666.1104744.peg.3374, fig|6666666.1104744.peg.1781, fig|6666666.1104740.peg.755, fig|6666666.1104740.peg.1345, fig|6666666.1104740.peg.753, fig|6666666.1104740.peg.1192, fig|6666666.1104740.peg.1565, fig|6666666.1104740.peg.1073, fig|6666666.1104740.peg.1708, fig|6666666.1104740.peg.1143, fig|6666666.1104740.peg.1948, fig|6666666.1104740.peg.754, fig|6666666.1104740.peg.487